38289.55 (emmamglass/PATHGENN): Glycerolipid metabolism
Organism: Corynebacterium jeikeium
7 reactions and 20 genes.
The model file names no subsystems; reactions are grouped by the subsystem or pathway that their identifiers have in BiGG, VMH, KEGG or MetaCyc, so a group may be only a fragment of its pathway.
Identifiers like cgy:CGLY_03405 are KEGG genes, often of other species, which seem to stand in for this genome's matching genes.

1. Triacylglycerol acylhydrolase (rxn15315_c), EC 3.1.1.3
   Triglyceride + H2O <-> 1,2-Diacyl-sn-glycerol + Fatty acid + H+  (cytosol)
   Genes: cgy:CGLY_03405 or car:cauri_0072 or coa:DR71_744 or cgm:cgp_1676 or nno:NONO_c65830 or mab:MAB_4351

2. Acyl-Coa:1,2-Diacyl-Sn-Glycerol O-Acyltransferase (rxn06145_c), EC 2.3.1.20
   CoA + Triglyceride <-> Acyl-CoA + 1,2-Diacyl-sn-glycerol  (cytosol)
   Genes: coa:DR71_966 or coa:DR71_970 or gor:KTR9_0207

3. Diacylglycerol Acylhydrolase (rxn15536_c), EC 3.1.1.3, 3.1.1.79
   1,2-Diacyl-sn-glycerol + H2O <-> Glyceride + Carboxylic acid + H+  (cytosol)
   Genes: cgy:CGLY_03405 or car:cauri_0072 or coa:DR71_744 or cgm:cgp_1676 or nno:NONO_c65830 or mab:MAB_4351

4. Monoacylglycerol Acylhydrolase (rxn15667_c), EC 3.1.1.23, 3.1.1.79
   H2O + Glyceride <-> Carboxylic acid + H+ + Glycerol  (cytosol)
   Genes: moi:MOVS_10285 or dat:HRM2_06410 or req:REQ_42200 or rfa:A3L23_01599

5. ATP:glycerol 3-phosphotransferase (rxn00615_c), EC 2.7.1.30
   ATP + Glycerol <-> ADP + H+ + Glycerol-3-phosphate  (cytosol)
   Genes: coa:DR71_979

6. Sn-Glycerol-3-Phosphate Phosphohydrolase (rxn00610_c), EC 3.1.3.21
   Glycerol-3-phosphate + H2O -> Glycerol + Phosphate  (cytosol)
   Genes: gta:BCM27_14350 or coa:DR71_147 or vpn:A21D_00453

7. ATP:1,2-diacylglycerol 3-phosphotransferase (rxn06139_c), EC 2.7.1.107
   ATP + 1,2-Diacyl-sn-glycerol <-> ADP + H+ + 1,2-diacyl-sn-glycerol 3-phosphate  (cytosol)
   Genes: bcn:Bcen_1660 or coa:DR71_436 or azz:DEW08_09995